Chlorocyclohexane and chlorobenzene degradation in Lactobacillus plantarum (strain ATCC BAA-793 / NCIMB 8826 / WCFS1)
Subsystem of Path2Models BMID000000141951, a genome-scale metabolic model of Lactobacillus plantarum (strain ATCC BAA-793 / NCIMB 8826 / WCFS1). It holds 1 reaction and 1 gene.
The model assigns no subsystems; reactions are grouped by the KEGG pathway of their KEGG reaction, so a group may be only a fragment of its pathway. Arrows are two-way because the pipeline did not curate directions.

1. Chloroacetic acid halidohydrolase, EC 3.8.1.10, 3.8.1.2, 3.8.1.3, 3.8.1.9
   H(+) + glycolate + Cl(-) <=> chloroacetate + H2O  (intracellular)
   Genes: lp_2835